One subsystem of AGORA2 Enterococcus faecalis T3, a genome-scale metabolic model of Enterococcus faecalis T3, version 2.01: 177 reactions and 186 genes (part 2 of 2).

- ATP [cytosol] + Glycylproline [extracellular space] + H2O [cytosol] -> ADP [cytosol] + Glycylproline [cytosol] + H+ [cytosol] + phosphate [cytosol]. Glycyl-L-proline transport via ABC system, encoded by (EFCG_RS06415 or EFCG_RS09535) or (EFCG_RS06425 or EFCG_RS09525) or (EFCG_RS09530 or EFCG_RS06410) or (EFCG_RS10765 or EFCG_RS15115 or EFCG_RS06705 or EFCG_RS11615 or EFCG_RS18025 or EFCG_RS06430 or EFCG_RS06515 or EFCG_RS09510 or EFCG_RS09055 or EFCG_RS13495).
- ATP [cytosol] + Glycyl-L-tyrosine [extracellular space] + H2O [cytosol] -> ADP [cytosol] + Glycyl-L-tyrosine [cytosol] + H+ [cytosol] + phosphate [cytosol]. Glycyl-L-tyrosine transport via ABC system, encoded by (EFCG_RS06415 or EFCG_RS09535) or (EFCG_RS09525 or EFCG_RS06425) or (EFCG_RS09530 or EFCG_RS06410) or (EFCG_RS09510 or EFCG_RS06515 or EFCG_RS09055 or EFCG_RS13495 or EFCG_RS15115 or EFCG_RS11615 or EFCG_RS06705 or EFCG_RS10765 or EFCG_RS18025 or EFCG_RS06430).
- Glycine [extracellular space] + H+ [extracellular space] <-> Glycine [cytosol] + H+ [cytosol]. Glycine Reversible Transport via Proton Symport, encoded by 565638.4.1495_7.peg.
- Guanine [extracellular space] + H+ [extracellular space] -> Guanine [cytosol] + H+ [cytosol]. guanine transport in via proton symport, no gene assigned.
- H2O [extracellular space] <-> H2O [cytosol]. H2O Transport via Diffusion, no gene assigned.
- ATP [cytosol] + H2O [cytosol] + Protoheme [extracellular space] -> ADP [cytosol] + H+ [cytosol] + Protoheme [cytosol] + phosphate [cytosol]. Heme transport via ABC system (EC 3.6.3.41), no gene assigned.
- ATP [cytosol] + H2O [cytosol] + Hg2+ [cytosol] -> ADP [cytosol] + H+ [cytosol] + Hg2+ [extracellular space] + phosphate [cytosol]. Mercury (Hg+2) ABC transporter, encoded by EFCG_RS17565 or EFCG_RS07600 or EFCG_RS13290 or EFCG_RS08835 or EFCG_RS09360.
- H+ [extracellular space] + L-histidine [extracellular space] <-> H+ [cytosol] + L-histidine [cytosol]. L-histidine reversible transport via proton symport, no gene assigned.
- 4-Amino-5-hydroxymethyl-2-methylpyrimidine [extracellular space] + ATP [cytosol] + H2O [cytosol] -> 4-Amino-5-hydroxymethyl-2-methylpyrimidine [cytosol] + ADP [cytosol] + H+ [cytosol] + phosphate [cytosol]. Hydroxymethylpyrimidine transport via ABC, encoded by 565638.4.1427_28.peg or 565638.4.1428_29.peg or 565638.4.1429_26.peg.
- Hypoxanthine [extracellular space] <-> Hypoxanthine [cytosol]. Hypoxanthine Transport, encoded by EFCG_RS10205 or EFCG_RS07115.
- H+ [extracellular space] + L-isoleucine [extracellular space] <-> H+ [cytosol] + L-isoleucine [cytosol]. L-isoleucine reversible transport via proton symport, encoded by EFCG_RS11400.
- H+ [extracellular space] + Lactulose [extracellular space] <-> H+ [cytosol] + Lactulose [cytosol]. Lactulose transport via proton symport, no gene assigned.
- ATP [cytosol] + H2O [cytosol] + Lactose [extracellular space] -> ADP [cytosol] + H+ [cytosol] + Lactose [cytosol] + phosphate [cytosol]. lactose transport via ABC system (import), no gene assigned.
- H+ [extracellular space] + L-leucine [extracellular space] <-> H+ [cytosol] + L-leucine [cytosol]. L-leucine reversible transport via proton symport, encoded by EFCG_RS11400.
- H+ [extracellular space] + L-lysine [extracellular space] <-> H+ [cytosol] + L-lysine [cytosol]. L-lysine reversible transport via proton symport, encoded by 565638.4.1128_25.peg or 565638.4.1129_27.peg.
- H+ [extracellular space] + L-lactate [extracellular space] <-> H+ [cytosol] + L-lactate [cytosol]. L-Lactate Reversible Transport via Proton Symport, no gene assigned.
- ATP [cytosol] + H2O [cytosol] + Maltohexaose [extracellular space] -> ADP [cytosol] + H+ [cytosol] + Maltohexaose [cytosol] + phosphate [cytosol]. maltohexaose transport via ABC system, encoded by EFCG_RS13020 or EFCG_RS13015 or EFCG_RS13025.
- ATP [cytosol] + H2O [cytosol] + maltotriose [extracellular space] -> ADP [cytosol] + H+ [cytosol] + maltotriose [cytosol] + phosphate [cytosol]. Maltotriose transport via ABC system (EC 3.6.3), encoded by unknown gene and EFCG_RS13025 and EFCG_RS13015 and EFCG_RS13020.
- ATP [cytosol] + H2O [cytosol] + Maltose [extracellular space] -> ADP [cytosol] + H+ [cytosol] + Maltose [cytosol] + phosphate [cytosol]. maltose transport via ABC system (EC 3.6.3.19), encoded by (EFCG_RS16385 and EFCG_RS16380 and EFCG_RS16390) or EFCG_RS09665 or (EFCG_RS13025 and EFCG_RS13020 and EFCG_RS13015).
- Maltose [extracellular space] + Phosphoenolpyruvate [cytosol] -> Maltose 6-phosphate [cytosol] + Pyruvate [cytosol]. maltose transport via PEP:Pyr PTS, encoded by (EFCG_RS09760 or EFCG_RS10605) and EFCG_RS08610 and unknown gene and (EFCG_RS09760 or EFCG_RS10605).
- H+ [extracellular space] + L-malate [extracellular space] <-> H+ [cytosol] + L-malate [cytosol]. L-malate reversible transport via proton symport, no gene assigned.
- ATP [cytosol] + H2O [cytosol] + D-Mannose [extracellular space] -> ADP [cytosol] + H+ [cytosol] + D-Mannose [cytosol] + phosphate [cytosol]. mannose transport via ABC transporter, no gene assigned.
- D-Mannose [extracellular space] + Phosphoenolpyruvate [cytosol] -> D-Mannose 6-phosphate [cytosol] + Pyruvate [cytosol]. D-mannose transport via PEP:Pyr PTS, encoded by (EFCG_RS15660 or EFCG_RS06760 or EFCG_RS05925 or EFCG_RS10585) or ((EFCG_RS06750 or EFCG_RS09090 or EFCG_RS15670 or EFCG_RS10575 or EFCG_RS08090 or EFCG_RS10570) and unknown gene and (EFCG_RS10575 or EFCG_RS06740 or EFCG_RS15675) and EFCG_RS08610 and (EFCG_RS15665 or EFCG_RS05930 or EFCG_RS06755 or EFCG_RS10580)).
- ATP [cytosol] + H2O [cytosol] + L-methionyl-L-alanine [extracellular space] -> ADP [cytosol] + H+ [cytosol] + L-methionyl-L-alanine [cytosol] + phosphate [cytosol]. L-methionyl-L-alanine transport via ABC system, encoded by (EFCG_RS06415 or EFCG_RS09535) or (EFCG_RS09525 or EFCG_RS06425) or (EFCG_RS06410 or EFCG_RS09530) or (EFCG_RS06430 or EFCG_RS18025 or EFCG_RS15115 or EFCG_RS11615 or EFCG_RS06705 or EFCG_RS10765 or EFCG_RS09055 or EFCG_RS13495 or EFCG_RS09510 or EFCG_RS06515).
- ATP [cytosol] + H2O [cytosol] + D-Methionine [extracellular space] -> ADP [cytosol] + H+ [cytosol] + D-Methionine [cytosol] + phosphate [cytosol]. D-methionine transport via ABC system, encoded by unknown gene and (EFCG_RS17140 or EFCG_RS16005) and (WP_002362228.1 or EFCG_RS17135 or EFCG_RS16000 or EFCG_RS06000).
- ATP [cytosol] + H2O [cytosol] + L-Methionine Sulfoxide [extracellular space] -> ADP [cytosol] + H+ [cytosol] + L-Methionine Sulfoxide [cytosol] + phosphate [cytosol]. L-methionine S-oxide transport via ABC system, encoded by unknown gene and (EFCG_RS17140 or EFCG_RS16005) and (EFCG_RS17135 or WP_002362228.1 or EFCG_RS16000 or EFCG_RS06000).
- ATP [cytosol] + H2O [cytosol] + L-methionine-R-sulfoxide [extracellular space] -> ADP [cytosol] + H+ [cytosol] + L-methionine-R-sulfoxide [cytosol] + phosphate [cytosol]. L-methionine R-oxide transport via ABC system, encoded by (EFCG_RS17135 or WP_002362228.1 or EFCG_RS16000 or EFCG_RS06000) and (EFCG_RS16005 or EFCG_RS17140) and unknown gene.
- ATP [cytosol] + H2O [cytosol] + L-methionine [extracellular space] -> ADP [cytosol] + H+ [cytosol] + L-methionine [cytosol] + phosphate [cytosol]. L-methionine transport via ABC system, encoded by 565638.4.1217_25.peg or 565638.4.1219_23.peg or 565638.4.1492_23.peg or 565638.4.2327_25.peg or 565638.4.2336_28.peg or 565638.4.2337_27.peg or 565638.4.2338_26.peg or 565638.4.79_23.peg or 565638.4.81_25.peg.
- Menaquinone 8 [cytosol] <-> Menaquinone 8 [extracellular space]. Menaquinone Secretion/ Uptake (Menaquinone 8), no gene assigned.
- D-Mannitol [extracellular space] + Phosphoenolpyruvate [cytosol] -> D-Mannitol 1-phosphate [cytosol] + Pyruvate [cytosol]. mannitol transport via PEP:Pyr PTS, encoded by (EFCG_RS07870 or EFCG_RS07850) and (EFCG_RS07850 or EFCG_RS07870) and EFCG_RS08610 and unknown gene and (EFCG_RS07860 or EFCG_RS07875).
- ATP [cytosol] + H2O [cytosol] + Mn2+ [extracellular space] -> ADP [cytosol] + H+ [cytosol] + Mn2+ [cytosol] + phosphate [cytosol]. manganese transport via ABC system (EC 3.6.3.35), encoded by EFCG_RS15975 and EFCG_RS15980 and EFCG_RS15970 and unknown gene.
- H+ [extracellular space] + Mn2+ [extracellular space] -> H+ [cytosol] + Mn2+ [cytosol]. manganese transport in via proton symport, encoded by EFCG_RS15440 or EFCG_RS11600.
- Menaquinone 7 [cytosol] -> Menaquinone 7 [extracellular space]. Menaquinone 7 secretion, no gene assigned.
- 5-Methyltetrahydrofolate [cytosol] -> 5-Methyltetrahydrofolate [extracellular space]. Transport of Thf, Extracellular, no gene assigned.
- ATP [cytosol] + H2O [cytosol] + Nicotinate [extracellular space] -> ADP [cytosol] + H+ [cytosol] + Nicotinate [cytosol] + phosphate [cytosol]. Nicotinic acid transport in via ABC transporter, encoded by 565638.4.791.peg.
- H+ [extracellular space] + Sodium [cytosol] <-> H+ [cytosol] + Sodium [extracellular space]. Sodium Proton Antiporter (H:Na Is 1:1), encoded by (EFCG_RS13770 or EFCG_RS07590) or ((EFCG_RS13770 or EFCG_RS07590) and (WP_002361216.1 or WP_002383673.1)).
- Ammonium [extracellular space] <-> Ammonium [cytosol]. Transport of Ammonium ion (EC 3.2.1.18), no gene assigned.
- NMN [extracellular space] -> NMN [cytosol]. NMN permease, encoded by 565638.4.607_8.peg.
- O2 [extracellular space] -> O2 [cytosol]. O2 transport in via diffusion, no gene assigned.
- ATP [cytosol] + H2O [cytosol] + Lead [cytosol] -> ADP [cytosol] + H+ [cytosol] + Lead [extracellular space] + phosphate [cytosol]. Lead (Pb+2) ABC transporter, encoded by EFCG_RS17565 or EFCG_RS07600 or EFCG_RS09360 or EFCG_RS13290 or EFCG_RS08835.
- ATP [cytosol] + H2O [cytosol] + phosphate [extracellular space] -> ADP [cytosol] + H+ [cytosol] + 2 phosphate [cytosol]. phosphate transport via ABC system (EC 3.6.3.27), encoded by EFCG_RS14970 and EFCG_RS14965 and (EFCG_RS14975 or EFCG_RS14425) and (EFCG_RS14955 or EFCG_RS14960).
- H+ [extracellular space] + phosphate [extracellular space] <-> H+ [cytosol] + phosphate [cytosol]. Transport of Orthophosphate (EC 3.2.1.18), encoded by EFCG_RS16925.
- ATP [cytosol] + H2O [cytosol] + (R)-Pantothenate [extracellular space] -> ADP [cytosol] + H+ [cytosol] + phosphate [cytosol] + (R)-Pantothenate [cytosol]. Pantothenate transport via ECF transporter, no gene assigned.
- H+ [cytosol] + Diphosphate [cytosol] -> H+ [extracellular space] + Diphosphate [extracellular space]. Diphosphate export via proton symport, encoded by EFCG_RS16925.
- ATP [cytosol] + H2O [cytosol] + L-proline [extracellular space] -> ADP [cytosol] + H+ [cytosol] + phosphate [cytosol] + L-proline [cytosol]. L-proline transport via ABC system, encoded by EFCG_RS08430 or EFCG_RS08435.
- ATP [cytosol] + H2O [cytosol] + Putrescine [extracellular space] -> ADP [cytosol] + H+ [cytosol] + phosphate [cytosol] + Putrescine [cytosol]. Putrescine-ABC transport (EC 3.6.3.31), encoded by (EFCG_RS12365 or EFCG_RS17675) and unknown genes and (EFCG_RS17680 or EFCG_RS12355) and unknown gene and (EFCG_RS17685 or EFCG_RS12350) and (EFCG_RS17690 or EFCG_RS12360).
- ATP [cytosol] + H2O [cytosol] + Pyridoxamine [extracellular space] -> ADP [cytosol] + H+ [cytosol] + phosphate [cytosol] + Pyridoxamine [cytosol]. Pyridoxamine transport via ECF transporter, no gene assigned.
- ATP [cytosol] + H2O [cytosol] + Pyridoxine [extracellular space] -> ADP [cytosol] + H+ [cytosol] + phosphate [cytosol] + Pyridoxine [cytosol]. Pyridoxine transport via ECF transporter, no gene assigned.
- ATP [cytosol] + H2O [cytosol] + Pyridoxal [extracellular space] -> ADP [cytosol] + H+ [cytosol] + phosphate [cytosol] + Pyridoxal [cytosol]. Pyridoxal transport via ECF transporter, no gene assigned.
- ATP [cytosol] + H2O [cytosol] + Ubiquinone-8 [extracellular space] -> ADP [cytosol] + H+ [cytosol] + phosphate [cytosol] + Ubiquinone-8 [cytosol]. Ubiquinone-8 uptake via ABC transporter, no gene assigned.
- R406 [cytosol] -> R406 [extracellular space]. beta-glucuronidase reaction product export R406, no gene assigned.
- H+ [extracellular space] + R788 (Fostamatinib) [extracellular space] -> H+ [cytosol] + R788 (Fostamatinib) [cytosol]. R788 (Fostamatinib) transport in via proton symport, no gene assigned.
- H+ [extracellular space] + Riboflavin [extracellular space] -> H+ [cytosol] + Riboflavin [cytosol]. riboflavin transport in via proton symport, encoded by EFCG_RS13615.
- Riboflavin [extracellular space] <-> Riboflavin [cytosol]. Postulated Transport Reaction, encoded by 565638.4.1758.peg.
- Phosphoenolpyruvate [cytosol] + Salicin [extracellular space] -> Pyruvate [cytosol] + Salicin 6-phosphate [cytosol]. salicin transport via PEP:Pyr PTS, encoded by (EFCG_RS05910 or EFCG_RS17445 or EFCG_RS13965 or EFCG_RS07465) and unknown gene and EFCG_RS08610 and (EFCG_RS05910 or EFCG_RS07465 or EFCG_RS13965 or EFCG_RS17445) and (EFCG_RS05910 or EFCG_RS07465 or EFCG_RS13965 or EFCG_RS17445).
- Phosphoenolpyruvate [cytosol] + D-glucitol [extracellular space] -> Pyruvate [cytosol] + D-Sorbitol 6-phosphate [cytosol]. D sorbitol transport via PEPPyr PTS, encoded by EFCG_RS08610 and EFCG_RS10355 and EFCG_RS10345 and EFCG_RS10350 and unknown gene.
- H+ [extracellular space] + L-serine [extracellular space] <-> H+ [cytosol] + L-serine [cytosol]. L-serine reversible transport via proton symport, no gene assigned.
- ATP [cytosol] + H2O [cytosol] + Siroheme [extracellular space] -> ADP [cytosol] + H+ [cytosol] + phosphate [cytosol] + Siroheme [cytosol]. Siroheme transport via ABC system, no gene assigned.
- H+ [extracellular space] + sulfate [extracellular space] <-> H+ [cytosol] + sulfate [cytosol]. sulfate transport in via proton symport, encoded by EFCG_RS06885 or EFCG_RS09580 or WP_002361366.1.
- ATP [cytosol] + H2O [cytosol] + Spermidine [extracellular space] -> ADP [cytosol] + H+ [cytosol] + phosphate [cytosol] + Spermidine [cytosol]. spermidine transport via ABC system (EC 3.6.3.31), encoded by unknown gene and (EFCG_RS17675 or EFCG_RS12365) and unknown gene and (EFCG_RS12355 or EFCG_RS17680) and (EFCG_RS12360 or EFCG_RS17690) and unknown gene and (EFCG_RS12350 or EFCG_RS17685).
- H+ [extracellular space] + Succinate [extracellular space] <-> H+ [cytosol] + Succinate [cytosol]. succinate transport via proton symport, no gene assigned.
- Phosphoenolpyruvate [cytosol] + Sucrose [extracellular space] -> Pyruvate [cytosol] + Sucrose 6-phosphate [cytosol]. sucrose transport via PEP:Pyr PTS (EC 2.7.1.69), encoded by unknown gene and (EFCG_RS16890 or EFCG_RS13935) and (EFCG_RS16890 or EFCG_RS13935) and EFCG_RS08610.
- 5,6,7,8-Tetrahydrofolate [cytosol] -> 5,6,7,8-Tetrahydrofolate [extracellular space]. Tetrahydrofolate secretion, no gene assigned.
- ATP [cytosol] + H2O [cytosol] + Thiamin [extracellular space] -> ADP [cytosol] + H+ [cytosol] + phosphate [cytosol] + Thiamin [cytosol]. thiamine transport via ABC system, encoded by 565638.4.210.peg.
- H+ [cytosol] + Thiamin [extracellular space] <-> H+ [extracellular space] + Thiamin [cytosol]. Thiamine Transport in via Proton Antiport, encoded by EFCG_RS05655.
- H+ [extracellular space] + L-threonine [extracellular space] <-> H+ [cytosol] + L-threonine [cytosol]. L-threonine reversible transport via proton symport, no gene assigned.
- H+ [extracellular space] + Trimethylamine N-oxide [extracellular space] <-> H+ [cytosol] + Trimethylamine N-oxide [cytosol]. Trimethylamine N-oxide transport via proton symport, reversible, no gene assigned.
- H+ [extracellular space] + trimethylamine [extracellular space] <-> H+ [cytosol] + trimethylamine [cytosol]. Trimethylamine transport via proton symport, reversible, no gene assigned.
- Phosphoenolpyruvate [cytosol] + Trehalose [extracellular space] -> Pyruvate [cytosol] + alpha,alpha-Trehalose 6-phosphate [cytosol]. trehalose transport via PEP:Pyr PTS (EC 2.7.1.69), encoded by unknown gene and EFCG_RS08610 and EFCG_RS16340 and EFCG_RS16340.
- H+ [extracellular space] + L-tryptophan [extracellular space] <-> H+ [cytosol] + L-tryptophan [cytosol]. L-tryptophan reversible transport via proton symport, no gene assigned.
- H+ [extracellular space] + Tyramine [extracellular space] <-> H+ [cytosol] + Tyramine [cytosol]. Tyramine transport in via proton symport reversible, no gene assigned.
- H+ [extracellular space] + L-tyrosine [extracellular space] <-> H+ [cytosol] + L-tyrosine [cytosol]. L-tyrosine reversible transport via proton symport, encoded by 565638.4.509.peg.
- H+ [extracellular space] + uracil [extracellular space] -> H+ [cytosol] + uracil [cytosol]. uracil transport in via proton symport, encoded by EFCG_RS05655.
- H+ [extracellular space] + L-valine [extracellular space] <-> H+ [cytosol] + L-valine [cytosol]. L-valine reversible transport via proton symport, encoded by EFCG_RS11400.
- H+ [extracellular space] + Xanthine [extracellular space] -> H+ [cytosol] + Xanthine [cytosol]. xanthine transport in via proton symport, encoded by 565638.4.2436.peg or 565638.4.2500.peg.
- ATP [cytosol] + H2O [cytosol] + Zinc [extracellular space] -> ADP [cytosol] + H+ [cytosol] + phosphate [cytosol] + Zinc [cytosol]. zinc transport via ABC system (EC 3.6.3.5), encoded by EFCG_RS10745 and EFCG_RS10740 and EFCG_RS10750.
- L-glutamate [extracellular space] + Sodium [extracellular space] -> L-glutamate [cytosol] + Sodium [cytosol]. Major Facilitator (Mfs) Tcdb:2.A.18.6.3, encoded by EFCG_RS07760.
- Chloride [extracellular space] <-> Chloride [cytosol]. Major Facilitator(MFS) TCDB:2.A.1.14.6, encoded by EFCG_RS06870.
- 7-Aminoclonazepam [extracellular space] <-> 7-Aminoclonazepam [cytosol]. 7-Aminoclonazepam transport, reversible, hypothetical reaction, no gene assigned.
- 7-Amino Nitrozepam [extracellular space] <-> 7-Amino Nitrozepam [cytosol]. 7-Amino Nitrozepam transport, reversible, hypothetical reaction, no gene assigned.
- Chloramphenicol [extracellular space] <-> Chloramphenicol [cytosol]. Chloramphenicol transport, reversible, hypothetical reaction, no gene assigned.
- Clonazepam [extracellular space] <-> Clonazepam [cytosol]. Clonazepam transport, reversible, hypothetical reaction, no gene assigned.
- Nitrosochloramphenicol [extracellular space] <-> Nitrosochloramphenicol [cytosol]. Nitrosochloramphenicol transport, reversible, hypothetical reaction, no gene assigned.
- Nitrazepam, Benzalin, Neozepam [extracellular space] <-> Nitrazepam, Benzalin, Neozepam [cytosol]. Nitrazepam transport, reversible, hypothetical reaction, no gene assigned.
- ATP [cytosol] + Cu2+ [extracellular space] + H2O [cytosol] -> ADP [cytosol] + Cu2+ [cytosol] + H+ [cytosol] + phosphate [cytosol]. Copper transport via ABC system (EC 3.6.3.4), encoded by EFCG_RS07600 or EFCG_RS17565 or EFCG_RS09360 or WP_002361337.1 or EFCG_RS13290 or EFCG_RS08835.
- ATP [cytosol] + Cu2+ [cytosol] + H2O [cytosol] -> ADP [cytosol] + Cu2+ [extracellular space] + H+ [cytosol] + phosphate [cytosol]. Copper export via ATPase (EC 3.6.3, 3.6.3.4), encoded by EFCG_RS08835 or EFCG_RS13290 or WP_002361337.1 or EFCG_RS09360 or EFCG_RS07600 or EFCG_RS17565.
- ATP [cytosol] + Folate [cytosol] + H2O [cytosol] -> ADP [cytosol] + Folate [extracellular space] + H+ [cytosol] + phosphate [cytosol]. Folate Transport by ABCa11, encoded by 565638.4.794_25.peg.
- Folate [extracellular space] -> Folate [cytosol]. Folate Transport by Folate Receptors, no gene assigned.
- Folate [cytosol] -> Folate [extracellular space]. Folate secretion, no gene assigned.
- potassium [extracellular space] <-> potassium [cytosol]. potassium transport via uniport reversible (facilitated diffusion), no gene assigned.
- H+ [extracellular space] + potassium [cytosol] -> H+ [cytosol] + potassium [extracellular space]. potassium proton antiporter irreversible, encoded by EFCG_RS07585 or EFCG_RS07240.
- ATP [cytosol] + H2O [cytosol] + magnesium [extracellular space] -> ADP [cytosol] + H+ [cytosol] + magnesium [cytosol] + phosphate [cytosol]. magnesium transport via ABC system (EC 3.6.3.2), no gene assigned.
- magnesium [cytosol] <-> magnesium [extracellular space]. magnesium transport in/out via permease (no H+), encoded by EFCG_RS09930.
- ATP [cytosol] + H2O [cytosol] + D-ribose [cytosol] -> ADP [cytosol] + H+ [cytosol] + phosphate [cytosol] + D-ribose [extracellular space]. D-ribose transport out via ABC system, encoded by unknown genes and EFCG_RS07090 and unknown gene.
- ATP [cytosol] + H2O [cytosol] + D-ribose [extracellular space] -> ADP [cytosol] + H+ [cytosol] + phosphate [cytosol] + D-ribose [cytosol]. D-ribose transport via ABC system (EC 3.6.3.17), encoded by unknown genes and EFCG_RS07090 and unknown gene) or EFCG_RS07095.

Subsystem: Transport, extracellular